Bacterial secretion system - Bacillus thuringiensis MC28
KEGG pathway btm03070
Organism: Bacillus thuringiensis MC28 (Prokaryotes > Bacteria > Bacilli > Bacillus)
Genes are placed on KEGG's reference pathway by orthology. The organism may not use every step.
Class: Environmental Information Processing > Membrane transport

[Genes]
MC28_3703: Protein-export membrane protein SecDF [K12257]
MC28_4363: protein-export membrane protein secG [K03075]
MC28_4842: Preprotein translocase subunit secY [K03076]
MC28_1934: Preprotein translocase subunit secY [K03076]
MC28_3708: preprotein translocase subunit YajC [K03210]
oxaA1 (MC28_4718): Membrane protein oxaA 1 [K03217]
oxaA2 (MC28_4286): Membrane protein oxaA 2 [K03217]
secA1 (MC28_4422): Protein translocase subunit secA 1 [K03070; EC 7.4.2.8]
MC28_3070: Cell division protein ftsY [K03110]
ffh (MC28_3068): Signal recognition particle protein [K03106; EC 3.6.5.4]
tatA (MC28_1418): Sec-independent protein translocase protein tatA [K03116]
MC28_1419: Sec-independent protein translocase [K03118]
